Pathway: Arginine biosynthesis - Lysobacter sp. CW239
KEGG pathway lyw00220
Organism: Lysobacter sp. CW239 (Prokaryotes > Bacteria > other Gammaproteobacteria > Lysobacter)
The steps and any description are KEGG's general ones. This genome's genes are matched to them by orthology.
Only part of this genome's gene assignments is listed here.
Class: Metabolism > Amino acid metabolism

Ornithine-ammonia cycle (module M00978, partly present)
Step 1: Ammonia => L-Glutamine. ATP + L-Glutamate + Ammonia <=> ADP + Orthophosphate + L-Glutamine (R00253, EC 6.3.1.2). Catalysed by glutamine synthetase: glnA (H2514_12975).
Step 2: L-Glutamine => Carbamoyl phosphate. 2 ATP + L-Glutamine + HCO3- + H2O <=> 2 ADP + Orthophosphate + L-Glutamate + Carbamoyl phosphate (R00575, EC 6.3.5.5). Catalysed by carbamoyl-phosphate synthase large subunit: carB (H2514_07350); carbamoyl-phosphate synthase small subunit: carA (H2514_07355).
Step 3: Carbamoyl phosphate => L-Citrulline. Reaction R01398.
Step 4: L-Citrulline => N-(L-Arginino)succinate. Reaction R01954.
Step 5: N-(L-Arginino)succinate => L-Arginine. N-(L-Arginino)succinate <=> Fumarate + L-Arginine (R01086, EC 4.3.2.1). Catalysed by argininosuccinate lyase: argH (H2514_08750).
Step 6: L-Arginine => CO2 + Ammonia. Reaction R13308.

Further reactions
- N-Acetyl-L-glutamate 5-semialdehyde => N-Acetylornithine. N-Acetylornithine + 2-Oxoglutarate <=> N-Acetyl-L-glutamate 5-semialdehyde + L-Glutamate (R02283, EC 2.6.1.11). Catalysed by acetylornithine/N-succinyldiaminopimelate aminotransferase: H2514_10975.
- N-Acetyl-L-citrulline => L-Citrulline. N-Acetyl-L-citrulline + H2O <=> Acetate + L-Citrulline (R09107, EC 3.5.1.16). Catalysed by acetylornithine deacetylase: H2514_08765.
- N-Acetylornithine => L-Ornithine. N-Acetylornithine + H2O <=> Acetate + L-Ornithine (R00669, EC 3.5.1.16). Catalysed by acetylornithine deacetylase: H2514_08765.
- L-Arginine => L-Ornithine + Urea. L-Arginine + H2O <=> L-Ornithine + Urea (R00551, EC 3.5.3.1). Catalysed by arginase: rocF (H2514_01240).
- L-Glutamine => Ammonia. L-Glutamine + H2O <=> L-Glutamate + Ammonia (R00256, EC 6.3.5.5). Catalysed by carbamoyl-phosphate synthase large subunit: carB; carbamoyl-phosphate synthase small subunit: carA.
- 2-Oxoglutarate => L-Glutamate. L-Alanine + 2-Oxoglutarate <=> Pyruvate + L-Glutamate (R00258, EC 2.6.1.2). Catalysed by alanine-synthesizing transaminase: H2514_12100.
- 2-Oxoglutarate => L-Glutamate. L-Aspartate + 2-Oxoglutarate <=> Oxaloacetate + L-Glutamate (R00355, EC 2.6.1.1). Catalysed by aspartate aminotransferase: H2514_02940.

Modules complete in this genome
- Ornithine biosynthesis, glutamate => ornithine (M00028)
- Arginine biosynthesis, glutamate => acetylcitrulline => arginine (M00845)
